One subsystem of Path2Models BMID000000140366, a genome-scale metabolic model of Shewanella amazonensis (strain ATCC BAA-1098 / SB2B): 3 reactions and 7 genes.
The model assigns no subsystems; reactions are grouped by the KEGG pathway of their KEGG reaction, so a group may be only a fragment of its pathway. Arrows are two-way because the pipeline did not curate directions.

1. L-Phenylalanine:2-oxoglutarate aminotransferase, EC 2.6.1.1, 2.6.1.24, 2.6.1.42, 2.6.1.5, 2.6.1.57, 2.6.1.58, 2.6.1.60, 2.6.1.7, 2.6.1.9
   2-oxoglutarate + L-phenylalanine ⇌ keto-phenylpyruvate + L-glutamate  (intracellular)
   Genes: Sama_1805 or Sama_1943 or Sama_1733 or MetaCyc_GH0T_1796_MONOMER or MetaCyc_GH0T_1871_MONOMER

2. L-phenylalanine:pyruvate aminotransferase, EC 2.6.1.58
   pyruvate + L-phenylalanine ⇌ keto-phenylpyruvate + L-alanine zwitterion  (intracellular)
   Genes: Sama_1733 or Sama_1805 or Sama_1943

3. putrescine:putrescine 4-aminobutyltransferase (ammonia-forming), EC 2.5.1.44
   NH4(+) + sym-homospermidinium(3+) ⇌ 2 putrescine  (intracellular)
   Genes: Sama_3337 or MetaCyc_GH0T_3461_MONOMER

Genes: Sama_1805, Sama_1943, Sama_1733, MetaCyc_GH0T_1796_MONOMER, MetaCyc_GH0T_1871_MONOMER, Sama_3337, MetaCyc_GH0T_3461_MONOMER

Subsystem: Tropane, piperidine and pyridine alkaloid biosynthesis